Lactobacillus jensenii IM18-1 (Tjmoutinho/Lactobacillus): genome-scale metabolic model of Lactobacillus jensenii
File 1434653.3.xml in the GitHub repository Tjmoutinho/Lactobacillus.

The model has 839 reactions, 896 metabolites and 376 genes. Metabolites by compartment: cytosol 804, extracellular 92.
The model file names no subsystems; reactions are grouped by the subsystem or pathway that their identifiers have in BiGG, VMH, KEGG or MetaCyc, so a group may be only a fragment of its pathway.

Subsystems (reactions, genes):
- Reactions with no subsystem: 236, 168
- Transport: 98, 61
- Exchange and demand reactions: 93, 0
- Purine metabolism: 39, 24
- Pyrimidine metabolism: 36, 25
- Porphyrin and chlorophyll metabolism: 17, 2
- Glycolysis / Gluconeogenesis: 16, 20
- Fatty acid elongation: 13, 2
- Amino sugar and nucleotide sugar metabolism: 12, 10
- Pentose phosphate pathway: 11, 13
- Galactose metabolism: 10, 13
- Starch and sucrose metabolism: 9, 7
- Terpenoid backbone biosynthesis: 9, 8
- Pantothenate and CoA biosynthesis: 8, 3
- Primary bile acid biosynthesis: 8, 3
- Riboflavin metabolism: 8, 5
- Glycerophospholipid metabolism: 8, 6
- Pyruvate metabolism: 8, 8
- One carbon pool by folate: 8, 5
- Peptidoglycan biosynthesis: 7, 5
- Alanine, aspartate and glutamate metabolism: 7, 6
- Arginine and proline metabolism: 7, 5
- Pentose and glucuronate interconversions: 7, 7
- Ubiquinone and other terpenoid-quinone biosynthesis: 7, 1
- Nicotinate and nicotinamide metabolism: 7, 6
- Cysteine and methionine metabolism: 6, 4
- Glycine, serine and threonine metabolism: 6, 8
- Fructose and mannose metabolism: 6, 6
- Anthocyanin biosynthesis: 6, 1
- Thiamine metabolism: 6, 5
- Valine, leucine and isoleucine degradation: 5, 2
- Atrazine degradation: 4, 3
- Retinol metabolism: 4, 3
- Propanoate metabolism: 4, 3
- Benzoate degradation: 3, 2
- alpha-Linolenic acid metabolism: 3, 1
- Fatty Acid Degradation: 3, 4
- Carbon fixation in photosynthetic organisms: 3, 4
- Chloroalkane and chloroalkene degradation: 3, 3
- Lysine biosynthesis: 3, 0
- Drug metabolism - cytochrome P450: 3, 2
- Glutathione metabolism: 3, 3
- D-Glutamine and D-glutamate metabolism: 3, 2
- Methane metabolism: 2, 4
- Vitamin B6 metabolism: 2, 1
- Taurine and hypotaurine metabolism: 2, 2
- Phenylalanine metabolism: 2, 2
- Steroid biosynthesis: 2, 1
- Citrate cycle (TCA cycle): 2, 2
- Histidine metabolism: 2, 2
- Phenylalanine, tyrosine and tryptophan biosynthesis: 2, 2
- Ether lipid metabolism: 2, 1
- Naphthalene degradation: 2, 2
- D-Alanine metabolism: 2, 2
- Glyoxylate and dicarboxylate metabolism: 2, 2
- Carotenoid biosynthesis: 2, 2
- Glycerolipid metabolism: 2, 3
- Tyrosine metabolism: 2, 3
- Folate biosynthesis: 2, 1
- superpathway of chorismate metabolism: 2, 0
- Fatty acid biosynthesis: 2, 0
- (aminomethyl)phosphonate degradation: 1, 1
- beta-Alanine metabolism: 1, 1
- Phosphonate and phosphinate metabolism: 1, 1
- pyruvate fermentation to opines: 1, 1
- poly(ribitol phosphate) wall teichoic acid biosynthesis I (B. subtilis): 1, 1
- Sphingolipid metabolism: 1, 1
- fructan biosynthesis: 1, 1
- glycerol degradation I: 1, 2
- citrate lyase activation: 1, 1
- Clavulanic acid biosynthesis: 1, 1
- acetyl-CoA fermentation to butanoate II: 1, 1
- Synthesis and degradation of ketone bodies: 1, 1
- Lysine degradation: 1, 0
- Butanoate metabolism: 1, 1
- Streptomycin biosynthesis: 1, 2
- rubber biosynthesis: 1, 1
- Nitrogen metabolism: 1, 1
- sophoraflavanone G biosynthesis: 1, 1
- glycerol degradation V: 1, 3
- heterolactic fermentation: 1, 1
- ATP biosynthesis: 1, 4
- Lipopolysaccharide biosynthesis: 1, 1
- superpathway of methylglyoxal degradation: 1, 2
- aerobic respiration I (cytochrome c): 1, 2
- dibenzothiophene desulfurization: 1, 1
- Geraniol degradation: 1, 1
- Toluene degradation: 1, 1
- Cyanoamino acid metabolism: 1, 1
- Metabolism of xenobiotics by cytochrome P450: 1, 2
- Ascorbate and aldarate metabolism: 1, 1
- Glycosphingolipid biosynthesis - ganglio series: 1, 1
- vicianin bioactivation: 1, 1
- Drug metabolism - other enzymes: 1, 1
- C5-Branched dibasic acid metabolism: 1, 1
- sedoheptulose bisphosphate bypass: 1, 3
- pentose phosphate pathway (oxidative branch) I: 1, 1
- superpathway of pentose and pentitol degradation: 1, 1
- L-isoleucine degradation I: 1, 0
- enterobacterial common antigen biosynthesis: 1, 0
- L-leucine degradation I: 1, 0

Biomass reaction GramPositiveBiomass auto biomass: 41.2914 ATP + 0.00793966 NAD + 0.00793966 NADP + 0.00793966 CoA + 0.00793966 FAD + 0.00793966 Pyridoxal phosphate + 0.00793966 S-Adenosyl-L-methionine + 0.261005 L-Glutamate + 0.00793966 Heme + 0.00793966 Mn2+ + 0.409331 Glycine + 0.00793966 Zn2+ + 0.267561 L-Alanine + 0.0424026 GTP + 0.323695 L-Lysine + 0.148326 L-Aspartate + 0.00793966 GSH + 0.00793966 Sulfate + 0.193398 L-Arginine + 0.0261242 CTP + 0.261005 L-Glutamine + 0.216753 L-Serine + 0.00793966 TPP + 0.00793966 Cu2+ + 0.113498 L-Methionine + 0.0282247 UTP + 0.00793966 Ca2+ + 0.0544956 L-Tryptophan + 0.176189 L-Phenylalanine + 41.257 H+ + 0.11104 L-Tyrosine + 0.056954 L-Cysteine + 0.00793966 Tetrahydrofolate + 0.00793966 Cl- + 0.34746 L-Leucine + 0.0176425 dATP + 0.00793966 Putrescine + 0.0819482 L-Histidine + 0.161028 L-Proline + 0.148326 L-Asparagine + 0.00793966 Co2+ + 0.307716 L-Valine + 0.186842 L-Threonine + 0.00793966 Calomide + 0.00793966 10-Formyltetrahydrofolate + 0.00793966 K+ + 0.00793966 Riboflavin + 0.00923519 dGTP + 0.00793966 Mg + 0.00793966 Spermidine + 0.270429 L-Isoleucine + 0.00793966 5-Methyltetrahydrofolate + 0.00923519 dCTP + 0.0176425 TTP + 0.00793966 Siroheme + 0.00180606 Bactoprenyl diphosphate + 0.00793966 Fe2+ + 0.00793966 fe3 + 0.00180606 tcam + 0.00793966 ACP + 0.00793966 2-Demethylmenaquinone 8 + 0.00793966 Menaquinone 8 + 0.00858713 phosphatidylethanolamine dioctadecanoyl + 0.00858713 Phosphatidylglycerol dioctadecanoyl + 0.00793966 Ubiquinone-8 + 0.00180606 Peptidoglycan polymer (n subunits) + 0.00180606 glycerol teichoic acid (n=45), linked, unsubstituted + 0.00180606 glycerol teichoic acid (n=45), linked, D-ala substituted + 0.00180606 glycerol teichoic acid (n=45), linked, glucose substituted + 0.00858713 Diisoheptadecanoylphosphatidylethanolamine + 0.00858713 Dianteisoheptadecanoylphosphatidylethanolamine + 0.00858713 Diisoheptadecanoylphosphatidylglycerol + 0.00858713 Dianteisoheptadecanoylphosphatidylglycerol + 0.00180606 Stearoyllipoteichoic acid (n=24), linked, unsubstituted + 0.00180606 Isoheptadecanoyllipoteichoic acid (n=24), linked, unsubstituted + 0.00180606 Anteisoheptadecanoyllipoteichoic acid (n=24), linked, unsubstituted + 0.00180606 Stearoyllipoteichoic acid (n=24), linked, glucose substituted + 0.00180606 Isoheptadecanoyllipoteichoic acid (n=24), linked, glucose substituted + 0.00180606 Anteisoheptadecanoyllipoteichoic acid (n=24), linked, glucose substituted + 0.00180606 Stearoyllipoteichoic acid (n=24), linked, N-acetyl-D-glucosamine + 0.00180606 Isoheptadecanoyllipoteichoic acid (n=24), linked, N-acetyl-D-glucosamine + 0.00180606 Anteisoheptadecanoyllipoteichoic acid (n=24), linked, N-acetyl-D-glucosamine + 0.00180606 Stearoyllipoteichoic acid (n=24), linked, D-alanine substituted + 0.00180606 Isoheptadecanoyllipoteichoic acid (n=24), linked, D-alanine substituted + 0.00180606 Anteisoheptadecanoyllipoteichoic acid (n=24), linked, D-alanine substituted + 0.00858713 Stearoylcardiolipin (B. subtilis) + 0.00858713 Isoheptadecanoylcardiolipin (B. subtilis) + 0.00858713 Anteisoheptadecanoylcardiolipin (B. subtilis) + Protein biosynthesis + DNA replication + RNA transcription => 45.354 H2O + 41.257 ADP + 41.2491 Phosphate + 0.184902 PPi + 0.00793966 Dimethylbenzimidazole + 0.00793966 Cobinamide + Biomass + 0.00793966 apo-ACP + 0.00722423 Peptidoglycan polymer (n-1 subunits)